One subsystem of KBase model GCF_000203855.3, a genome-scale metabolic model of Lactiplantibacillus plantarum WCFS1: 3 reactions and 2 genes.
The model file names no subsystems; reactions are grouped by the subsystem or pathway that their identifiers have in BiGG, VMH, KEGG or MetaCyc, so a group may be only a fragment of its pathway.

reaction | equation | compartment | EC | gene rule | PMID
H2Ot5 | H2O [cytosol] → H2O [extracellular space] | several | - | - | -
GLUt2 | L-Glutamate [extracellular space] + H+ [extracellular space] ⇌ L-Glutamate [cytosol] + H+ [cytosol] | several | - | lp_2818 | -
L-lysine transport out via proton antiport reversible | L-Lysine [cytosol] + H+ [extracellular space] ⇌ L-Lysine [extracellular space] + H+ [cytosol] | several | - | lp_1409 | -

Genes: lp_2818, lp_1409

Subsystem: Transport, Vacuolar